NAD salvage pathway V (PNC V cycle) in an organism or community that the file does not name
Subsystem of Mada85 (Talon-Jost/SynCom), a genome-scale metabolic model of an organism or community that the file does not name. It holds 7 reactions and 4 genes.

- ATP + Nicotinamide ribonucleotide ⇌ PPi + NAD in the cytosol. ATP:nicotinamide-nucleotide adenylyltransferase (EC 2.7.7.18), encoded by gnl_DSMZ_unitig_0_quiver_consensus_1119416_1119970.
- H2O + Nicotinamide → NH3 + Niacin in the cytosol. Nicotinamide amidohydrolase (EC 3.5.1.19), no gene assigned.
- PRPP + Niacin → PPi + Nicotinate ribonucleotide in the cytosol. Nicotinate D-ribonucleotide:diphosphate phosphoribosyltransferase (EC 6.3.4.21, 2.4.2.11), encoded by gnl_DSMZ_unitig_0_quiver_consensus_2225847_2227112.
- ATP + Nicotinate ribonucleotide ⇌ PPi + Deamido-NAD in the cytosol. ATP:nicotinamide-nucleotide adenylyltransferase (EC 2.7.7.18), encoded by gnl_DSMZ_unitig_0_quiver_consensus_1119416_1119970.
- NH3 + ATP + Deamido-NAD → PPi + 2 H+ + NAD + AMP in the cytosol. deamido-NAD+:ammonia ligase (AMP-forming) (EC 6.3.5.1), encoded by gnl_DSMZ_unitig_0_quiver_consensus_2462421_2463386 or gnl_DSMZ_unitig_0_quiver_consensus_3093976_3096066.
- H2O + ATP + L-Glutamine + Deamido-NAD → PPi + 2 H+ + NAD + L-Glutamate + AMP in the cytosol. Deamido-NAD+:L-glutamine amido-ligase (AMP-forming) (EC 6.3.5.1), encoded by gnl_DSMZ_unitig_0_quiver_consensus_3093976_3096066.
- H2O + ATP + PRPP + Niacin → PPi + Phosphate + H+ + ADP + Nicotinate ribonucleotide in the cytosol. nicotinic acid mononucleotide pyrophosphorylase (EC 6.3.4.21, 2.4.2.11), encoded by gnl_DSMZ_unitig_0_quiver_consensus_2225847_2227112.